rc_C_griseus (natJimenez/eukaryo_methods): inositol diphosphates biosynthesis
Organism: an organism or community that the file does not name
4 reactions and 5 genes.
The model file names no subsystems; reactions are grouped by the subsystem or pathway that their identifiers have in BiGG, VMH, KEGG or MetaCyc, so a group may be only a fragment of its pathway.

1. inositol hexakisphosphate 5-kinase;inositol hexakisphosphate kinase, EC 2.7.4.21
   ATP + phytate => 1D-myoinositol 5-diphosphate 1,2,3,4,6-pentakisphosphate + ADP + H+  (system)
   Genes: EGV92126.1 or EGW08925.1 or EGW13294.1

2. 5-diphosphoinositol-pentakisphosphate 1-kinase, EC 2.7.4.24
   1D-myoinositol 5-diphosphate 1,2,3,4,6-pentakisphosphate + ATP => ADP + 1D-myo-inositol 1,5-bis(diphosphate) 2,3,4,6-tetrakisphosphate  (system)
   Genes: EGV97210.1 or EGW02942.1

3. inositol hexakisphosphate 1-kinase, EC 2.7.4.24
   ATP + phytate => ADP + 1D-myo-inositol 1-diphosphate 2,3,4,5,6-pentakisphosphate + H+  (system)
   Genes: EGV97210.1 or EGW02942.1

4. ATP:1D-myo-inositol 1-diphosphate 2,3,4,5,6-pentakisphosphate 5-phosphotransferase, EC 2.7.4.21
   ATP + 1D-myo-inositol 1-diphosphate 2,3,4,5,6-pentakisphosphate => ADP + 1D-myo-Inositol 1,5-bis(diphosphate) 2,3,4,6-tetrakisphosphate  (system)
   Genes: EGW13294.1 or EGV92126.1 or EGW08925.1

Genes: EGV92126.1, EGW08925.1, EGW13294.1, EGV97210.1, EGW02942.1